poly(glycerol phosphate) wall teichoic acid biosynthesis in an organism or community that the file does not name
Subsystem of 374_genome (pavan-kumar-s/community_modelling), a genome-scale metabolic model of an organism or community that the file does not name. It holds 5 reactions and 32 genes.

1. ATP phosphohydrolase (protein-secreting), EC 7.6.2.2, 3.6.3.44
   H2O + ATP => H+ + ADP + Phosphate  (cytosol)
   Genes: ((NODE_1_605014_605754 or NODE_2_239866_239099 or NODE_5_9836_8967) and NODE_1_47094_45493 and NODE_1_49155_45625 and (NODE_1_605988_607808 or NODE_1_156952_155195 or NODE_1_158640_157087 or NODE_1_210503_209757 or NODE_2_399334_397574 or NODE_2_381323_380529 or NODE_2_348536_347820 or NODE_2_443585_442836 or NODE_3_173297_171558 or NODE_3_296707_295784 or NODE_3_171472_169610 or NODE_3_374737_373145 or NODE_4_117406_115631 or NODE_4_58284_60050 or NODE_4_119366_117642 or NODE_4_96172_94472 or NODE_4_98113_96350 or NODE_4_60358_62037 or NODE_4_194520_193780 or NODE_4_42443_41718 or NODE_4_135179_134436 or NODE_5_109268_107625) and NODE_2_410613_407779 and NODE_4_30287_28731 and NODE_4_27670_26345) or NODE_1_729352_730038

2. Teichoic acid (unsubstituted) export, EC 7.5.2.4, 3.6.3.40
   Prenol-45n teichoic acid + Peptidoglycan polymer (n-1 subunits) <=> H+ + Undecaprenylphosphate + glycerol teichoic acid (n=45), linked, unsubstituted  (cytosol)
   Genes: NODE_1_729352_730038

3. UDP-N-acetyl-D-glucosamine:undecaprenyl-phosphate N-acetyl-D-glucosamine phosphotransferase, EC 2.7.8.33
   UDP-N-acetylglucosamine + Undecaprenylphosphate <=> UMP + Undecaprenyl diphospho N-acetyl-glucosamine  (cytosol)
   Genes: NODE_1_638260_637175

4. Teichoic acid (glucose substituted) export, EC 7.5.2.4, 3.6.3.40
   Peptidoglycan polymer (n-1 subunits) + Prenol-45n teichoic acid-glucose substituted <=> H+ + Undecaprenylphosphate + glycerol teichoic acid (n=45), linked, glucose substituted  (cytosol)
   Genes: NODE_1_729352_730038

5. Teichoic acid (D-alanine substituted) export, EC 7.5.2.4, 3.6.3.40
   Peptidoglycan polymer (n-1 subunits) + Prenol-45n teichoic acid-alanine substituted <=> H+ + Undecaprenylphosphate + glycerol teichoic acid (n=45), linked, D-ala substituted  (cytosol)
   Genes: NODE_1_729352_730038

Genes: NODE_1_605014_605754, NODE_2_239866_239099, NODE_5_9836_8967, NODE_1_47094_45493, NODE_1_49155_45625, NODE_1_605988_607808, NODE_1_156952_155195, NODE_1_158640_157087, NODE_1_210503_209757, NODE_2_399334_397574, NODE_2_381323_380529, NODE_2_348536_347820, NODE_2_443585_442836, NODE_3_173297_171558, NODE_3_296707_295784, NODE_3_171472_169610, NODE_3_374737_373145, NODE_4_117406_115631, NODE_4_58284_60050, NODE_4_119366_117642, NODE_4_96172_94472, NODE_4_98113_96350, NODE_4_60358_62037, NODE_4_194520_193780, NODE_4_42443_41718, NODE_4_135179_134436, NODE_5_109268_107625, NODE_2_410613_407779, NODE_4_30287_28731, NODE_4_27670_26345, NODE_1_729352_730038, NODE_1_638260_637175